One subsystem of SRR9222448.asm1 (Gibbons-Lab/2021_microbiome_course_data), a genome-scale metabolic model of an organism or community that the file does not name: 3 reactions and 3 genes.
The model file names no subsystems; reactions are grouped by the subsystem or pathway that their identifiers have in BiGG, VMH, KEGG or MetaCyc, so a group may be only a fragment of its pathway.

reaction | equation | compartment | EC | gene rule | PMID
1,3-propanediol dehydrogenase | 3-Hydroxypropanal + H+ + NADH <-> 1,3-Propanediol + NAD+ | cytosol | 1.1.1.202 | k141_122_15 | -
Fumarate reductase / succinate dehydrogenase (irreversible) (periplasmic, membrane potential dissipating) | 2 H+ [periplasm] + Menaquinone 8 [cytosol] + Succinate [cytosol] -> Fumarate [cytosol] + 2 H+ [cytosol] + Menaquinol 8 [cytosol] | several | - | k141_111_31 | -
Pyruvate,phosphate dikinase. | ATP + Phosphate + Pyruvate -> AMP + H+ + Phosphoenolpyruvate + Diphosphate | cytosol | 2.7.9.1 | k141_84_24 | -

Subsystem: Central Metabolism